phaeogem Thalassiosira pseudonana: pentose phosphate pathway (non-oxidative branch)
Organism: Thalassiosira pseudonana
5 reactions and 17 genes.

1. transketolase (1TRANSKETO-RXN)
   D-sedoheptulose 7-phosphate + D-glyceraldehyde 3-phosphate ⇌ D-ribose 5-phosphate + D-xylulose 5-phosphate  (cytosol)
   Genes: (THAPSDRAFT_21175) or (THAPS_270312) or (THAPSDRAFT_26678) or (THAPSDRAFT_41005 and THAPSDRAFT_32983 and THAPSDRAFT_16169 and THAPSDRAFT_16241)

2. ribose-5-phosphate isomerase (RIB5PISOM-RXN)
   D-ribose 5-phosphate ⇌ D-ribulose 5-phosphate  (cytosol)
   Genes: (THAPSDRAFT_270308 and THAPSDRAFT_32252) or (THAPSDRAFT_26046)

3. ribulose-phosphate 3-epimerase, phosphoribulose epimerase, erythrose-4-phosphate isomerase, phosphoketopentose 3-epimerase, xylulose phosphate 3-epimerase, phosphoketopentose epimerase, ribulose 5-phosphate 3-epimerase, D-ribulose phosphate-3-epimerase, D-ribulose 5-phosphate epimerase, D-ribulose-5-P 3-epimerase, D-xylulose-5-phosphate 3-epimerase, pentose-5-phosphate 3-epimerase (RIBULP3EPIM-RXN)
   D-ribulose 5-phosphate ⇌ D-xylulose 5-phosphate  (cytosol)
   Genes: (THAPS_6803 and THAPSDRAFT_270306) or (THAPSDRAFT_269446)

4. transketolase (2TRANSKETO-RXN)
   D-erythrose 4-phosphate + D-xylulose 5-phosphate ⇌ β-D-fructofuranose 6-phosphate + D-glyceraldehyde 3-phosphate  (cytosol)
   Genes: (THAPSDRAFT_21175) or (THAPS_270312) or (THAPSDRAFT_26678) or (THAPSDRAFT_41005 and THAPSDRAFT_32983 and THAPSDRAFT_16169 and THAPSDRAFT_16241)

5. transaldolase (TRANSALDOL-RXN)
   D-glyceraldehyde 3-phosphate + D-sedoheptulose 7-phosphate ⇌ β-D-fructofuranose 6-phosphate + D-erythrose 4-phosphate  (cytosol)
   Genes: (THAPSDRAFT_11661 and THAPSDRAFT_270309) or (THAPSDRAFT_4331) or (THAPSDRAFT_27187)